KBase model GCF_000276685.1: Glutathione metabolism
Organism: Taylorella equigenitalis ATCC 35865
3 reactions and 7 genes.
The model file names no subsystems; reactions are grouped by the subsystem or pathway that their identifiers have in BiGG, VMH, KEGG or MetaCyc, so a group may be only a fragment of its pathway.

- H2O + GSH <=> L-Glutamate + Cys-Gly in the cytosol. glutathione gamma-glutamylaminopeptidase (EC 2.3.2.2, 3.4.19.13), encoded by KUI_RS04655.
- H2O + Cys-Gly <=> Glycine + L-Cysteine in the cytosol. L-cysteinylglycine dipeptidase (EC 3.4.11.1, 3.4.11.2, 3.4.11.23), encoded by KUI_RS03930 or KUI_RS02525 or KUI_RS02655 or KUI_RS02905 or KUI_RS06820 or KUI_RS06820.
- NADP + 2 GSH <=> NADPH + H+ + Oxidized glutathione in the cytosol. glutathione:NADP+ oxidoreductase (EC 1.6.4.2, 1.8.1.7), encoded by KUI_RS01315.

Genes: KUI_RS03930, KUI_RS02525, KUI_RS02655, KUI_RS02905, KUI_RS06820, KUI_RS04655, KUI_RS01315